Porphyrin and chlorophyll metabolism in Ralstonia pickettii (strain 12J)
Subsystem of Path2Models BMID000000141919, a genome-scale metabolic model of Ralstonia pickettii (strain 12J). It holds 42 reactions and 52 genes.
The model assigns no subsystems; reactions are grouped by the KEGG pathway of their KEGG reaction, so a group may be only a fragment of its pathway. Arrows are two-way because the pipeline did not curate directions.

1. protoheme IX farnesyltransferase, EC 2.5.1.-
   H2O + heme b + Farnesyl diphosphate <-> diphosphate(3-) + ferroheme o  (intracellular)
   Genes: Rpic_0228 or MetaCyc_GH94_227_MONOMER
   KEGG R07411

2. R07412
   ferroheme o <-> heme a  (intracellular)
   Genes: Rpic_0227
   KEGG R07412

3. L-glutamate:tRNA(Glu) ligase (AMP-forming), EC 6.1.1.17, 6.1.1.24
   ATP + L-glutamate + tRNA(Glu) <-> diphosphate(3-) + AMP + L-glutamyl-tRNA(Glu)  (intracellular)
   Genes: Rpic_1022 or MetaCyc_GH94_1035_MONOMER or MetaCyc_GH94_2444_MONOMER
   KEGG R05578

4. L-glutamate-semialdehyde: NADP+ oxidoreductase(L-glutamyl-tRNA(Glu)-forming), EC 1.2.1.70
   H(+) + NADPH + L-glutamyl-tRNA(Glu) <-> (S)-4-amino-5-oxopentanoic acid zwitterion + NADP(+) + tRNA(Glu)  (intracellular)
   Genes: Rpic_3145 or MetaCyc_GH94_3190_MONOMER
   KEGG R04109

5. (S)-4-Amino-5-oxopentanoate 4,5-aminomutase, EC 5.4.3.8
   5-aminolevulinate <-> (S)-4-amino-5-oxopentanoic acid zwitterion  (intracellular)
   Genes: Rpic_0610 or MetaCyc_GH94_611_MONOMER
   KEGG R02272

6. magnesium-protoporphyrin-IX 13-monomethyl ester,NADPH:oxygen oxidoreductase (hydroxylating), EC 1.14.13.81
   H2O + NADP(+) + 131-hydroxy-magnesium-protoporphyrin IX 13-monomethyl ester <-> H(+) + dioxygen + NADPH + magnesium-protoporphyrin IX 13-monomethyl ester  (intracellular)
   KEGG R06265

7. S-adenosyl-L-methionine:magnesium-protoporphyrin-IX O-methyltransferase, EC 2.1.1.11
   S-adenosyl-L-homocysteine + magnesium-protoporphyrin IX 13-monomethyl ester <-> S-adenosyl-L-methionine + Mg-protoporphyrin  (intracellular)
   KEGG R04237

8. coproporphyrinogen-III:S-adenosyl-L-methionine oxidoreductase(decarboxylating), EC 1.3.99.22
   2 CO(2) + 2 5'-deoxyadenosine + protoporphyrinogen(2-) + 2 L-methionine zwitterion <-> 2 S-adenosyl-L-methionine + coproporphyrinogen III(4-)  (intracellular)
   Genes: Rpic_2282 or Rpic_3483 or Rpic_2390 or MetaCyc_GH94_2315_MONOMER or MetaCyc_GH94_3540_MONOMER
   KEGG R06895

9. S-adenosyl-L-methionine:uroporphyrin-III C-methyltransferase, EC 2.1.1.107
   H(+) + 2 S-adenosyl-L-homocysteine + dihydrosirohydrochlorin <-> 2 S-adenosyl-L-methionine + uroporphyrinogen III(8-)  (intracellular)
   Genes: Rpic_2570 or Rpic_2684
   KEGG R03194

10. S-adenosyl-L-methionine:precorrin-4 C11 methyltransferase, EC 2.1.1.133
   H(+) + precorrin-5(8-) + S-adenosyl-L-homocysteine <-> precorrin-4(8-) + S-adenosyl-L-methionine  (intracellular)
   Genes: MetaCyc_GH94_2722_MONOMER
   KEGG R05181

11. Uroporphyrinogen-III carboxy-lyase, EC 4.1.1.37
   4 H(+) + uroporphyrinogen III(8-) <-> 4 CO(2) + coproporphyrinogen III(4-)  (intracellular)
   Genes: Rpic_3498 or MetaCyc_GH94_3555_MONOMER
   KEGG R03197

12. Coproporphyrinogen:oxygen oxidoreductase(decarboxylating), EC 1.3.3.3
   2 H(+) + dioxygen + coproporphyrinogen III(4-) <-> 2 CO(2) + 2 H2O + protoporphyrinogen(2-)  (intracellular)
   Genes: Rpic_2390 or Rpic_2282 or Rpic_3483 or MetaCyc_GH94_2426_MONOMER
   KEGG R03220

13. Uroporphyrinogen I carboxy-lyase, EC 4.1.1.37
   4 H(+) + uroporphyrinogen I <-> 4 CO(2) + coproporphyrinogen I  (intracellular)
   Genes: Rpic_3498 or MetaCyc_GH94_3555_MONOMER
   KEGG R04972

14. L-threonine-O-3-phosphate carboxy-lyase, EC 4.1.1.81
   H(+) + O-phosphonato-L-threonine(2-) <-> CO(2) + (R)-1-ammoniopropan-2-yl phosphate(1-)  (intracellular)
   Genes: MetaCyc_GH94_814_MONOMER or MetaCyc_GH94_2696_MONOMER
   KEGG R06530

15. adenosylcobyric acid:(R)-1-aminopropan-2-yl phosphate ligase, EC 6.3.1.10
   H(+) + ADP + adenosylcobinamide phosphate(1-) + phosphate <-> (R)-1-ammoniopropan-2-yl phosphate(1-) + ATP + adenosylcobyrate  (intracellular)
   Genes: Rpic_0809 or Rpic_2658 or Rpic_2659 or MetaCyc_GH94_2695_MONOMER
   KEGG R06529

16. R05225, EC 6.3.5.10
   4 H(+) + 4 ADP + adenosylcobyrate + 4 L-glutamate + 4 phosphate <-> adenosylcob(III)yrinate a,c-diamide + 4 H2O + 4 ATP + 4 L-glutamine zwitterion  (intracellular)
   Genes: Rpic_2656 or MetaCyc_GH94_2693_MONOMER
   KEGG R05225

17. ATP:cob(I)yrinic acid-a,c-diamide Cobeta-adenosyltransferase, EC 2.5.1.17
   H(+) + ATP + Cob(I)yrinate a,c diamide <-> adenosylcob(III)yrinate a,c-diamide + triphosphate(4-)  (intracellular)
   Genes: Rpic_2664 or Rpic_2899
   KEGG R05220

18. ATP:cobinamide Cobeta-adenosyltransferase, EC 2.5.1.17
   H(+) + cob(I)inamide + ATP <-> triphosphate(4-) + adenosylcobinamide  (intracellular)
   Genes: Rpic_2664 or Rpic_2899 or MetaCyc_GH94_2938_MONOMER or MetaCyc_GH94_2701_MONOMER
   KEGG R07268

19. R05221, EC 2.7.1.156
   H(+) + ADP + adenosylcobinamide phosphate(1-) <-> ATP + adenosylcobinamide  (intracellular)
   Genes: Rpic_2657
   KEGG R05221

20. R06558, EC 2.7.1.156
   H(+) + GTP + adenosylcobinamide <-> H(+) + GDP(2-) + adenosylcobinamide phosphate(1-)  (intracellular)
   Genes: Rpic_2657
   KEGG R06558

21. R05222, EC 2.7.7.62
   H(+) + GTP + adenosylcobinamide phosphate(1-) <-> diphosphate(3-) + adenosylcobinamide-GDP  (intracellular)
   Genes: Rpic_2657 or MetaCyc_GH94_2694_MONOMER
   KEGG R05222

22. R05223, EC 2.7.8.26
   H(+) + GMP(3-) + adenosylcobalamin <-> adenosylcobinamide-GDP + alpha-ribazole  (intracellular)
   Genes: Rpic_2662 or MetaCyc_GH94_2699_MONOMER
   KEGG R05223

23. R04594, EC 3.1.3.73
   alpha-ribazole + phosphate <-> alpha-ribazole 5'-phosphate(2-) + H2O  (intracellular)
   Genes: Rpic_2661 or MetaCyc_GH94_2698_MONOMER
   KEGG R04594

24. Nicotinate-nucleotide:dimethylbenzimidazole phospho-D-ribosyltransferase, EC 2.4.2.21
   H(+) + alpha-ribazole 5'-phosphate(2-) + nicotinate <-> 5,6-dimethylbenzimidazole + nicotinate beta-D-ribonucleotide  (intracellular)
   Genes: Rpic_2663 or MetaCyc_GH94_2700_MONOMER
   KEGG R04148

25. adenosylcobyric acid:(R)-1-aminopropan-2-ol ligase (ADP-forming), EC 6.3.1.10
   H(+) + adenosylcobinamide + ADP + phosphate <-> (2R)-2-hydroxypropylammonium + ATP + adenosylcobyrate  (intracellular)
   Genes: Rpic_0809 or Rpic_2658 or Rpic_2659
   KEGG R07302

26. adenosylcobinamide amidohydrolase, EC 3.5.1.90
   H2O + adenosylcobinamide <-> (2R)-2-hydroxypropylammonium + adenosylcobyrate  (intracellular)
   Genes: Rpic_0809 or Rpic_2658 or Rpic_2659
   KEGG R05226

27. ATP:cob(I)alamin Co-beta-adenosyltransferase, EC 2.5.1.17
   H(+) + ATP + cob(I)alamin <-> triphosphate(4-) + adenosylcobalamin  (intracellular)
   Genes: MetaCyc_GH94_2938_MONOMER or MetaCyc_GH94_2701_MONOMER
   KEGG R01492

28. R05224, EC 6.3.5.9
   2 H2O + 2 ATP + 2 L-glutamine zwitterion + hydrogenobyrinate <-> 2 H(+) + 2 ADP + 2 L-glutamate + 2 phosphate + hydrogenobyrinate a,c-diamide  (intracellular)
   Genes: MetaCyc_GH94_3841_MONOMER or MetaCyc_GH94_1526_MONOMER or MetaCyc_GH94_2658_MONOMER or MetaCyc_GH94_3578_MONOMER
   KEGG R05224

29. hydrogenobyrinic-acid-a,c-diamide:cobalt cobalt-ligase (ADP-forming), EC 6.6.1.2
   H2O + ATP + Co(2+) + hydrogenobyrinate a,c-diamide <-> 3 H(+) + ADP + phosphate + cob(II)yrinic acid a,c diamide(4-)  (intracellular)
   KEGG R05227

30. protoporphyrinogen-IX:oxygen oxidoreductase, EC 1.3.3.4
   3 hydrogen peroxide + Protoporphyrin <-> protoporphyrinogen(2-) + 3 dioxygen  (intracellular)
   KEGG R03222

31. magnesium-protoporphyrin-IX 13-monomethyl ester,NADPH:oxygen oxidoreductase (hydroxylating), EC 1.14.13.81
   2 H2O + NADP(+) + 131-oxo-magnesium-protoporphyrin IX 13-monomethyl ester <-> H(+) + dioxygen + NADPH + 131-hydroxy-magnesium-protoporphyrin IX 13-monomethyl ester  (intracellular)
   KEGG R06266

32. magnesium-protoporphyrin-IX 13-monomethyl ester,NADPH:oxygen oxidoreductase (hydroxylating), EC 1.14.13.81
   2 H2O + NADP(+) + divinyl protochlorophyllide a <-> H(+) + dioxygen + NADPH + 131-oxo-magnesium-protoporphyrin IX 13-monomethyl ester  (intracellular)
   KEGG R06267

33. Hydroxymethylbilane hydro-lyase(cyclizing), EC 4.2.1.75
   H2O + uroporphyrinogen III(8-) <-> preuroporphyrinogen(8-)  (intracellular)
   Genes: Rpic_2570
   KEGG R03165

34. porphobilinogen:(4-[2-carboxyethyl]-3-[carboxymethyl]pyrrol-2-yl)methyltransferase (hydrolysing), EC 2.5.1.61, 4.2.1.24, 4.3.1.8
   H2O + 4 porphobilinogen(1-) <-> 4 NH4(+) + preuroporphyrinogen(8-)  (intracellular)
   Genes: Rpic_2571
   KEGG R00084

35. Magnesium-protoporphyrin IX chelatase, EC 6.6.1.1
   H2O + ATP + Mg(2+) + Protoporphyrin <-> 3 H(+) + ADP + phosphate + Mg-protoporphyrin  (intracellular)
   Genes: MetaCyc_GH94_193_MONOMER
   KEGG R03877

36. Chlorophyllide-a:NADP+ 7,8-oxidoreductase, EC 1.3.1.33
   H(+) + NADPH + monovinyl protochlorophyllide a <-> NADP(+) + chlorophyllide a  (intracellular)
   KEGG R03845

37. ATP-dependent ferredoxin:protochlorophyllide-a 7,8-oxidoreductase, EC 1.3.7.7
   reduced ferredoxin + 2 ATP + chlorophyllide a <-> oxidized ferredoxin + 2 ADP + 2 phosphate + monovinyl protochlorophyllide a  (intracellular)
   KEGG R06282

38. chlorophyllide-a:NADP+ oxidoreductase, EC 1.3.1.33, 1.3.1.75
   H(+) + NADPH + divinyl protochlorophyllide a <-> NADP(+) + monovinyl protochlorophyllide a  (intracellular)
   KEGG R06896

39. protoheme ferro-lyase (protoporphyrin-forming), EC 4.99.1.1
   2 H(+) + heme b <-> Fe(2+) + Protoporphyrin  (intracellular)
   Genes: Rpic_2877 or MetaCyc_GH94_2916_MONOMER
   KEGG R00310

40. 5-aminolevulinate hydro-lyase (adding 5-aminolevulinate and cyclizing; porphobilinogen-forming), EC 4.2.1.24
   H(+) + 2 H2O + porphobilinogen(1-) <-> 2 5-aminolevulinate  (intracellular)
   Genes: Rpic_3267 or MetaCyc_GH94_3313_MONOMER
   KEGG R00036

41. sirohydrochlorin cobalt-lyase, EC 4.99.1.3
   H(+) + cobalt-sirohydrochlorin <-> Co(2+) + sirohydrochlorin  (intracellular)
   Genes: Rpic_2682
   KEGG R05807

42. Precorrin 8X 11,12-methylmutase, EC 5.4.1.2
   H(+) + precorrin-8X(7-) <-> hydrogenobyrinate  (intracellular)
   KEGG R05177

Genes: Rpic_2282, Rpic_3483, Rpic_2390, MetaCyc_GH94_2315_MONOMER, MetaCyc_GH94_3540_MONOMER, MetaCyc_GH94_2426_MONOMER, Rpic_0228, MetaCyc_GH94_227_MONOMER, Rpic_2877, MetaCyc_GH94_2916_MONOMER, Rpic_3498, MetaCyc_GH94_3555_MONOMER, Rpic_2570, Rpic_2684, Rpic_2571, Rpic_3267, MetaCyc_GH94_3313_MONOMER, Rpic_0610, MetaCyc_GH94_611_MONOMER, Rpic_3145, MetaCyc_GH94_3190_MONOMER, Rpic_1022, MetaCyc_GH94_1035_MONOMER, MetaCyc_GH94_2444_MONOMER, Rpic_2682, Rpic_2664, Rpic_2899, Rpic_2656, MetaCyc_GH94_2693_MONOMER, MetaCyc_GH94_2938_MONOMER, MetaCyc_GH94_2701_MONOMER, Rpic_2657, MetaCyc_GH94_2694_MONOMER, Rpic_2662, MetaCyc_GH94_2699_MONOMER, Rpic_2661, MetaCyc_GH94_2698_MONOMER, Rpic_2663, MetaCyc_GH94_2700_MONOMER, Rpic_0227, Rpic_0809, Rpic_2658, Rpic_2659, MetaCyc_GH94_2695_MONOMER, MetaCyc_GH94_2722_MONOMER, MetaCyc_GH94_814_MONOMER, MetaCyc_GH94_2696_MONOMER, MetaCyc_GH94_3841_MONOMER, MetaCyc_GH94_1526_MONOMER, MetaCyc_GH94_2658_MONOMER, MetaCyc_GH94_3578_MONOMER, MetaCyc_GH94_193_MONOMER